Organism: Homo sapiens
Category: Metabolic

## Reactions and transport
1. NADH + Dihydroxyacetone phosphate + Hydrogen Ion => NAD + Glycerol 3-phosphate; catalyst: Glycerol-3-phosphate dehydrogenase [NAD(+)], cytoplasmic (GPD1)
2. Heneicosanoyl-CoA + Glycerol 3-phosphate => Coenzyme A + LPA(21:0/0:0); catalyst: Glycerol-3-phosphate acyltransferase 1, mitochondrial (GPAM)
3. LPA(21:0/0:0) + Isononadecanoyl-CoA => Coenzyme A + PA(21:0/i-19:0); catalyst: 1-acyl-sn-glycerol-3-phosphate acyltransferase alpha (AGPAT1)
4. Water + PA(21:0/i-19:0) => DG(21:0/i-19:0/0:0) + Phosphate; catalyst: Phosphatidate phosphatase LPIN1 (LPIN1)
5. DG(21:0/i-19:0/0:0) + Isotridecanoyl-CoA => TG(21:0/i-19:0/i-13:0) + Coenzyme A; catalyst: Diacylglycerol O-acyltransferase 1 (DGAT1)

## Linked pathways
Glycolysis via Dihydroxyacetone phosphate

## Proteins
Glycerol-3-phosphate acyltransferase 1, mitochondrial (GPAM, Q9HCL2); Glycerol-3-phosphate dehydrogenase [NAD(+)], cytoplasmic (GPD1, P21695); 1-acyl-sn-glycerol-3-phosphate acyltransferase alpha (AGPAT1, Q99943); Diacylglycerol O-acyltransferase 1 (DGAT1, O75907); Phosphatidate phosphatase LPIN1 (LPIN1, Q14693)

## Metabolites
Coenzyme A; DG(21:0/i-19:0/0:0); Dihydroxyacetone phosphate; Glycerol 3-phosphate; Heneicosanoyl-CoA; Hydrogen Ion; Isononadecanoyl-CoA; Isotridecanoyl-CoA; LPA(21:0/0:0); NAD; NADH; PA(21:0/i-19:0); Phosphate; TG(21:0/i-19:0/i-13:0); Water

## Summary
A triglyceride (TG, triacylglycerol, TAG, or triacylglyceride) is an ester derived from glycerol and three fatty acids. Triglycerides are the main constituents of body fat in humans and other animals, as well as vegetable fat. They are also present in the blood to enable the bidirectional transference of adipose fat and blood glucose from the liver, and are a major component of human skin oils. (Wikipedia) De novo biosynthesis of triglycerides is also known as the phosphatidic acid pathway, and it is mainly associated with the liver and adipose tissue. All membrane-localized enzymes are coloured dark green in the image. First, dihydroxyacetone phosphate (or glycerone phosphate) from glycolysis is used by the cytosolic enzyme glycerol-3-phosphate dehydrogenase [NAD(+)] to synthesize sn-glycerol 3-phosphate. Second, the mitochondrial outer membrane enzyme glycerol-3-phosphate acyltransferase esterifies an acyl-group to the sn-1 position of sn-glycerol 3-phosphate to form 1-acyl-sn-glycerol 3-phosphate (lysophosphatidic acid or LPA). The next three steps are localized to the endoplasmic reticulum membrane. The enzyme 1-acyl-sn-glycerol-3-phosphate acyltransferase converts LPA into phosphatidic acid (1,2-diacyl-sn-glycerol 3-phosphate) by esterifying an acyl-group to the sn-2 position of the glycerol backbone. Next, magnesium-dependent phosphatidate phosphatase catalyzes the conversion of phosphatidic acid into diacylglycerol. Last, the enzyme diacylglycerol O-acyltransferase synthesizes triacylglycerol from diacylglycerol and a fatty acyl-CoA.

## References
PMID 18238778, PMID 21873652, PMID 16214399, PMID 8944226, PMID 24549054, PMID 7772607, PMID 14702039, PMID 17974005

Pathway: De Novo Triacylglycerol Biosynthesis TG(21:0/i-19:0/i-13:0) (SMP0035884, PW036786)